Cardiolipin Biosynthesis CL(10:0/12:0/i-14:0/15:0) (SMP0176814, PW178506)

Organism: Homo sapiens
Category: Metabolic

Summary
Cardiolipin (CL) is an important component of the inner mitochondrial membrane where it constitutes about 20% of the total lipid composition. It is essential for the optimal function of numerous enzymes that are involved in mitochondrial energy metabolism (Wikipedia). Cardiolipin biosynthesis occurs mainly in the mitochondria, but there also exists an alternative synthesis route for CDP-diacylglycerol that takes place in the endoplasmic reticulum. This second route may supplement this pathway. All membrane-localized enzymes are coloured dark green in the image. First, dihydroxyacetone phosphate (or glycerone phosphate) from glycolysis is used by the cytosolic enzyme glycerol-3-phosphate dehydrogenase [NAD(+)] to synthesize sn-glycerol 3-phosphate. Second, the mitochondrial outer membrane enzyme glycerol-3-phosphate acyltransferase esterifies an acyl-group to the sn-1 position of sn-glycerol 3-phosphate to form 1-acyl-sn-glycerol 3-phosphate (lysophosphatidic acid or LPA). Third, the enzyme 1-acyl-sn-glycerol-3-phosphate acyltransferase converts LPA into phosphatidic acid (PA or 1,2-diacyl-sn-glycerol 3-phosphate) by esterifying an acyl-group to the sn-2 position of the glycerol backbone. PA is then transferred to the inner mitochondrial membrane to continue cardiolipin synthesis. Fourth, magnesium-dependent phosphatidate cytidylyltransferase catalyzes the conversion of PA into CDP-diacylglycerol. Fifth, CDP-diacylglycerol--glycerol-3-phosphate 3-phosphatidyltransferase synthesizes phosphatidylglycerophosphate (PGP). Sixth, phosphatidylglycerophosphatase and protein-tyrosine phosphatase dephosphorylates PGP to form phosphatidylglycerol (PG). Last, cardiolipin synthase catalyzes the synthesis of cardiolipin by transferring a phosphatidyl group from a second CDP-diacylglycerol to PG. It requires a divalent metal cation cofactor.

Reactions among these elements
1. Dihydroxyacetone phosphate + NADH => Glycerol 3-phosphate + NAD; catalysed by Glycerol-3-phosphate dehydrogenase [NAD(+)], cytoplasmic (GPD1)
2. Decanoyl-CoA + Glycerol 3-phosphate => Coenzyme A + LysoPA(10:0/0:0); catalysed by Glycerol-3-phosphate acyltransferase (GPAM), glycerol-3-phosphate acyltransferase
3. LysoPA(10:0/0:0) + Lauroyl-CoA => Coenzyme A + PA(10:0/12:0); catalysed by 1-Acyl-sn-glycerol-3-phosphate acyltransferase epsilon

Proteins
Glycerol-3-phosphate dehydrogenase [NAD(+)], cytoplasmic (GPD1, P21695); 1-Acyl-sn-glycerol-3-phosphate acyltransferase epsilon (AGPAT5, Q9NUQ2); Phosphatidate cytidylyltransferase 2 (CDS2, O95674); CDP-diacylglycerol--glycerol-3-phosphate 3-phosphatidyltransferase, mitochondrial (PGS1, Q32NB8); Phosphatidylglycerophosphatase and protein-tyrosine phosphatase 1 (PTPMT1, Q8WUK0); Cardiolipin synthase (CRLS1, Q9UJA2); Glycerol-3-phosphate acyltransferase

Genes in the diagram
GPAM

Metabolites
CDP-DG(10:0/12:0); Coenzyme A; Cytidine monophosphate; Cytidine triphosphate; Decanoyl-CoA; Dihydroxyacetone phosphate; Glycerol 3-phosphate; Hydrogen Ion; Lauroyl-CoA; LysoPA(10:0/0:0); NAD; NADH; PA(10:0/12:0); PG(16:0/16:0); PGP(10:0/12:0); Phosphate; Pyrophosphate; Water

References
PMID 16678169, PMID 21173190, PMID 22409430, PMID 16460752, PMID 24549054, PMID 7772607, PMID 14702039, PMID 17974005